Pyrimidine metabolism in Homo sapiens (part 2 of 2)
Subsystem of ecModel_batch (SysBioChalmers/EnzymeConstrained_humanModels), a genome-scale metabolic model of Homo sapiens. It holds 293 reactions and 58 genes.

reaction | equation | compartment | EC | gene rule | PMID
HMR_4194No2: (No2) | 1.9841e-05 prot_P17812 [extracellular] + pmet_HMR_4194 [cytosol] -> ADP [cytosol] + CTP [cytosol] + glutamate [cytosol] + 2 H+ [cytosol] + Pi [cytosol] | several | - | CTPS1 | -
HMR_4006_REVNo2: (reversible) (No2) | 1.0522e-06 prot_O00746 [extracellular] + pmet_HMR_4006_REV [cytosol] -> ADP [cytosol] + UTP [cytosol] | several | - | NME4 | -
HMR_4006_REVNo3: (reversible) (No3) | 1.0522e-06 prot_Q9Y5B8 [extracellular] + pmet_HMR_4006_REV [cytosol] -> ADP [cytosol] + UTP [cytosol] | several | - | NME7 | -
HMR_4006_REVNo4: (reversible) (No4) | 1.0522e-06 prot_O75414 [extracellular] + pmet_HMR_4006_REV [cytosol] -> ADP [cytosol] + UTP [cytosol] | several | - | NME6 | -
HMR_4006_REVNo5: (reversible) (No5) | 1.0522e-06 prot_P15531 [extracellular] + pmet_HMR_4006_REV [cytosol] -> ADP [cytosol] + UTP [cytosol] | several | - | NME1 | -
HMR_4006_REVNo6: (reversible) (No6) | 1.0522e-06 prot_P22392 [extracellular] + pmet_HMR_4006_REV [cytosol] -> ADP [cytosol] + UTP [cytosol] | several | - | NME2 | -
HMR_8072 | 2-deoxy-D-ribose-1-phosphate + H2O -> deoxyribose + Pi | cytosol | - | - | -
arm_HMR_4030: (arm) | ADP + CTP -> pmet_HMR_4030 | mitochondria | - | NME1-NME2 or NME3 or NME4 or NME7 or NME6 or NME1 or NME2 | -
HMR_4030No1: (No1) | 1.213e-06 prot_Q13232 [extracellular] + pmet_HMR_4030 [mitochondria] -> ATP [mitochondria] + CDP [mitochondria] | several | - | NME3 | -
arm_HMR_4030_REV: (reversible) (arm) | ATP + CDP -> pmet_HMR_4030_REV | mitochondria | - | NME1-NME2 or NME3 or NME4 or NME7 or NME6 or NME1 or NME2 | -
HMR_4030_REVNo1: (reversible) (No1) | 1.0522e-06 prot_Q13232 [extracellular] + pmet_HMR_4030_REV [mitochondria] -> ADP [mitochondria] + CTP [mitochondria] | several | - | NME3 | -
HMR_4030_REVNo2: (reversible) (No2) | 1.0522e-06 prot_O00746 [extracellular] + pmet_HMR_4030_REV [mitochondria] -> ADP [mitochondria] + CTP [mitochondria] | several | - | NME4 | -
HMR_4030_REVNo3: (reversible) (No3) | 1.0522e-06 prot_Q9Y5B8 [extracellular] + pmet_HMR_4030_REV [mitochondria] -> ADP [mitochondria] + CTP [mitochondria] | several | - | NME7 | -
HMR_4030_REVNo4: (reversible) (No4) | 1.0522e-06 prot_O75414 [extracellular] + pmet_HMR_4030_REV [mitochondria] -> ADP [mitochondria] + CTP [mitochondria] | several | - | NME6 | -
HMR_4030_REVNo5: (reversible) (No5) | 1.0522e-06 prot_P15531 [extracellular] + pmet_HMR_4030_REV [mitochondria] -> ADP [mitochondria] + CTP [mitochondria] | several | - | NME1 | -
HMR_4030_REVNo6: (reversible) (No6) | 1.0522e-06 prot_P22392 [extracellular] + pmet_HMR_4030_REV [mitochondria] -> ADP [mitochondria] + CTP [mitochondria] | several | - | NME2 | -
HMR_4030No2: (No2) | 1.213e-06 prot_O00746 [extracellular] + pmet_HMR_4030 [mitochondria] -> ATP [mitochondria] + CDP [mitochondria] | several | - | NME4 | -
HMR_4030No3: (No3) | 1.213e-06 prot_Q9Y5B8 [extracellular] + pmet_HMR_4030 [mitochondria] -> ATP [mitochondria] + CDP [mitochondria] | several | - | NME7 | -
HMR_4030No4: (No4) | 1.213e-06 prot_O75414 [extracellular] + pmet_HMR_4030 [mitochondria] -> ATP [mitochondria] + CDP [mitochondria] | several | - | NME6 | -
HMR_4030No5: (No5) | 1.213e-06 prot_P15531 [extracellular] + pmet_HMR_4030 [mitochondria] -> ATP [mitochondria] + CDP [mitochondria] | several | - | NME1 | -
HMR_4030No6: (No6) | 1.213e-06 prot_P22392 [extracellular] + pmet_HMR_4030 [mitochondria] -> ATP [mitochondria] + CDP [mitochondria] | several | - | NME2 | -
arm_HMR_4670: (arm) | ADP + dCTP -> pmet_HMR_4670 | cytosol | - | NME1-NME2 or NME3 or NME4 or NME7 or NME6 or NME1 or NME2 | -
HMR_4670No1: (No1) | 1.9841e-07 prot_Q13232 [extracellular] + pmet_HMR_4670 [cytosol] -> ATP [cytosol] + dCDP [cytosol] | several | - | NME3 | -
HMR_4512No1: (No1) | ADP [cytosol] + dCDP [cytosol] + 1.4775e-06 prot_P30085 [extracellular] -> ATP [cytosol] + dCMP [cytosol] | several | - | CMPK1 | -
arm_HMR_4510: (arm) | dCMP + H2O -> pmet_HMR_4510 | cytosol | - | NT5C2 or NT5C3A or NT5C or NT5E or NT5C3B or RBAK or NT5M | -
HMR_4510No1: (No1) | 9.6117e-07 prot_P49902 [extracellular] + pmet_HMR_4510 [cytosol] -> deoxycytidine [cytosol] + Pi [cytosol] | several | - | NT5C2 | -
HMR_4513No1: (No1) | ATP [cytosol] + deoxycytidine [cytosol] + 0.00069444 prot_P27707 [extracellular] -> ADP [cytosol] + dCMP [cytosol] + H+ [cytosol] | several | - | DCK | -
HMR_4512_REVNo1: (reversible) (No1) | ATP [cytosol] + dCMP [cytosol] + 3.8052e-06 prot_P30085 [extracellular] -> ADP [cytosol] + dCDP [cytosol] | several | - | CMPK1 | -
arm_HMR_4670_REV: (reversible) (arm) | ATP + dCDP -> pmet_HMR_4670_REV | cytosol | - | NME1-NME2 or NME3 or NME4 or NME7 or NME6 or NME1 or NME2 | -
HMR_4670_REVNo1: (reversible) (No1) | 1.0522e-06 prot_Q13232 [extracellular] + pmet_HMR_4670_REV [cytosol] -> ADP [cytosol] + dCTP [cytosol] | several | - | NME3 | -
HMR_4670_REVNo2: (reversible) (No2) | 1.0522e-06 prot_O00746 [extracellular] + pmet_HMR_4670_REV [cytosol] -> ADP [cytosol] + dCTP [cytosol] | several | - | NME4 | -
HMR_4670_REVNo3: (reversible) (No3) | 1.0522e-06 prot_Q9Y5B8 [extracellular] + pmet_HMR_4670_REV [cytosol] -> ADP [cytosol] + dCTP [cytosol] | several | - | NME7 | -
HMR_4670_REVNo4: (reversible) (No4) | 1.0522e-06 prot_O75414 [extracellular] + pmet_HMR_4670_REV [cytosol] -> ADP [cytosol] + dCTP [cytosol] | several | - | NME6 | -
HMR_4670_REVNo5: (reversible) (No5) | 1.0522e-06 prot_P15531 [extracellular] + pmet_HMR_4670_REV [cytosol] -> ADP [cytosol] + dCTP [cytosol] | several | - | NME1 | -
HMR_4670_REVNo6: (reversible) (No6) | 1.0522e-06 prot_P22392 [extracellular] + pmet_HMR_4670_REV [cytosol] -> ADP [cytosol] + dCTP [cytosol] | several | - | NME2 | -
HMR_4510No2: (No2) | 9.6117e-07 prot_Q9H0P0 [extracellular] + pmet_HMR_4510 [cytosol] -> deoxycytidine [cytosol] + Pi [cytosol] | several | - | NT5C3A | -
HMR_4510No3: (No3) | 2.8607e-07 prot_Q8TCD5 [extracellular] + pmet_HMR_4510 [cytosol] -> deoxycytidine [cytosol] + Pi [cytosol] | several | - | NT5C | -
HMR_4510No4: (No4) | 9.6117e-07 prot_P21589 [extracellular] + pmet_HMR_4510 [cytosol] -> deoxycytidine [cytosol] + Pi [cytosol] | several | - | NT5E | -
HMR_4510No5: (No5) | 9.6117e-07 prot_Q969T7 [extracellular] + pmet_HMR_4510 [cytosol] -> deoxycytidine [cytosol] + Pi [cytosol] | several | - | NT5C3B | -
HMR_4510No6: (No6) | 2.8607e-07 prot_Q9NYW8 [extracellular] + pmet_HMR_4510 [cytosol] -> deoxycytidine [cytosol] + Pi [cytosol] | several | - | RBAK | -
HMR_4510No7: (No7) | 2.8607e-07 prot_Q9NPB1 [extracellular] + pmet_HMR_4510 [cytosol] -> deoxycytidine [cytosol] + Pi [cytosol] | several | - | NT5M | -
HMR_4670No2: (No2) | 1.9841e-07 prot_O00746 [extracellular] + pmet_HMR_4670 [cytosol] -> ATP [cytosol] + dCDP [cytosol] | several | - | NME4 | -
HMR_4670No3: (No3) | 1.9841e-07 prot_Q9Y5B8 [extracellular] + pmet_HMR_4670 [cytosol] -> ATP [cytosol] + dCDP [cytosol] | several | - | NME7 | -
HMR_4670No4: (No4) | 1.9841e-07 prot_O75414 [extracellular] + pmet_HMR_4670 [cytosol] -> ATP [cytosol] + dCDP [cytosol] | several | - | NME6 | -
HMR_4670No5: (No5) | 1.9841e-07 prot_P15531 [extracellular] + pmet_HMR_4670 [cytosol] -> ATP [cytosol] + dCDP [cytosol] | several | - | NME1 | -
HMR_4670No6: (No6) | 1.9841e-07 prot_P22392 [extracellular] + pmet_HMR_4670 [cytosol] -> ATP [cytosol] + dCDP [cytosol] | several | - | NME2 | -
arm_HMR_6614: (arm) | dADP + dTTP -> pmet_HMR_6614 | cytosol | - | NME1-NME2 or NME3 or NME4 or NME7 or NME6 or NME1 or NME2 | -
HMR_6614No1: (No1) | 1.9841e-07 prot_Q13232 [extracellular] + pmet_HMR_6614 [cytosol] -> dATP [cytosol] + dTDP [cytosol] | several | - | NME3 | -
arm_HMR_6614_REV: (reversible) (arm) | dATP + dTDP -> pmet_HMR_6614_REV | cytosol | - | NME1-NME2 or NME3 or NME4 or NME7 or NME6 or NME1 or NME2 | -
HMR_6614_REVNo1: (reversible) (No1) | 2.0886e-05 prot_Q13232 [extracellular] + pmet_HMR_6614_REV [cytosol] -> dADP [cytosol] + dTTP [cytosol] | several | - | NME3 | -
arm_HMR_4635: (arm) | ADP + dTTP -> pmet_HMR_4635 | cytosol | - | NME1-NME2 or NME3 or NME4 or NME7 or NME6 or NME1 or NME2 | -
HMR_4635No1: (No1) | 1.9841e-07 prot_Q13232 [extracellular] + pmet_HMR_4635 [cytosol] -> ATP [cytosol] + dTDP [cytosol] | several | - | NME3 | -
HMR_4637No1: (No1) | ADP [cytosol] + dTDP [cytosol] + 5.787e-05 prot_P23919 [extracellular] -> ATP [cytosol] + dTMP [cytosol] | several | - | DTYMK | -
arm_HMR_4056: (arm) | dTMP + H2O -> pmet_HMR_4056 | cytosol | - | NT5C2 or NT5C3A or NT5C or NT5E or NT5C3B or RBAK or NT5M | -
HMR_4056No1: (No1) | 9.6117e-07 prot_P49902 [extracellular] + pmet_HMR_4056 [cytosol] -> Pi [cytosol] + thymidine [cytosol] | several | - | NT5C2 | -
arm_HMR_4485_REV: (reversible) (arm) | Pi + thymidine -> pmet_HMR_4485_REV | cytosol | - | TYMP or PNP | -
HMR_4485_REVNo1: (reversible) (No1) | 3.3875e-05 prot_P19971 [extracellular] + pmet_HMR_4485_REV [cytosol] -> 2-deoxy-D-ribose-1-phosphate [cytosol] + thymine [cytosol] | several | - | TYMP | -
arm_HMR_4485: (arm) | 2-deoxy-D-ribose-1-phosphate + thymine -> pmet_HMR_4485 | cytosol | - | TYMP or PNP | -
HMR_4485No1: (No1) | 3.3875e-05 prot_P19971 [extracellular] + pmet_HMR_4485 [cytosol] -> Pi [cytosol] + thymidine [cytosol] | several | - | TYMP | -
HMR_4485No2: (No2) | 2.5253e-06 prot_P00491 [extracellular] + pmet_HMR_4485 [cytosol] -> Pi [cytosol] + thymidine [cytosol] | several | - | PNP | -
HMR_4470No1: (No1) | H+ [cytosol] + NADH [cytosol] + thymine [cytosol] + 0.00024958 prot_Q12882 [extracellular] -> dihydrothymine [cytosol] + NAD+ [cytosol] | several | - | DPYD | -
HMR_4472No1: (No1) | H+ [cytosol] + NADPH [cytosol] + thymine [cytosol] + 0.00024958 prot_Q12882 [extracellular] -> dihydrothymine [cytosol] + NADP+ [cytosol] | several | - | DPYD | -
HMR_4485_REVNo2: (reversible) (No2) | 2.5253e-06 prot_P00491 [extracellular] + pmet_HMR_4485_REV [cytosol] -> 2-deoxy-D-ribose-1-phosphate [cytosol] + thymine [cytosol] | several | - | PNP | -
HMR_4056No2: (No2) | 9.6117e-07 prot_Q9H0P0 [extracellular] + pmet_HMR_4056 [cytosol] -> Pi [cytosol] + thymidine [cytosol] | several | - | NT5C3A | -
HMR_4056No3: (No3) | 4.5687e-05 prot_Q8TCD5 [extracellular] + pmet_HMR_4056 [cytosol] -> Pi [cytosol] + thymidine [cytosol] | several | - | NT5C | -
HMR_4056No4: (No4) | 9.6117e-07 prot_P21589 [extracellular] + pmet_HMR_4056 [cytosol] -> Pi [cytosol] + thymidine [cytosol] | several | - | NT5E | -
HMR_4056No5: (No5) | 9.6117e-07 prot_Q969T7 [extracellular] + pmet_HMR_4056 [cytosol] -> Pi [cytosol] + thymidine [cytosol] | several | - | NT5C3B | -
HMR_4056No6: (No6) | 9.6117e-07 prot_Q9NYW8 [extracellular] + pmet_HMR_4056 [cytosol] -> Pi [cytosol] + thymidine [cytosol] | several | - | RBAK | -
HMR_4056No7: (No7) | 4.5687e-05 prot_Q9NPB1 [extracellular] + pmet_HMR_4056 [cytosol] -> Pi [cytosol] + thymidine [cytosol] | several | - | NT5M | -
HMR_4637_REVNo1: (reversible) (No1) | ATP [cytosol] + dTMP [cytosol] + 9.2593e-05 prot_P23919 [extracellular] -> ADP [cytosol] + dTDP [cytosol] | several | - | DTYMK | -
HMR_6627No1: (No1) | dTDP [cytosol] + H+ [cytosol] + PEP [cytosol] + 2.3501e-07 prot_P14618 [extracellular] -> dTTP [cytosol] + pyruvate [cytosol] | several | - | PKM | -
HMR_6627_REVNo1: (reversible) (No1) | dTTP [cytosol] + pyruvate [cytosol] + 2.3501e-07 prot_P14618 [extracellular] -> dTDP [cytosol] + H+ [cytosol] + PEP [cytosol] | several | - | PKM | -
arm_HMR_4635_REV: (reversible) (arm) | ATP + dTDP -> pmet_HMR_4635_REV | cytosol | - | NME1-NME2 or NME3 or NME4 or NME7 or NME6 or NME1 or NME2 | -
HMR_4635_REVNo1: (reversible) (No1) | 2.0886e-05 prot_Q13232 [extracellular] + pmet_HMR_4635_REV [cytosol] -> ADP [cytosol] + dTTP [cytosol] | several | - | NME3 | -
HMR_4635_REVNo2: (reversible) (No2) | 2.0886e-05 prot_O00746 [extracellular] + pmet_HMR_4635_REV [cytosol] -> ADP [cytosol] + dTTP [cytosol] | several | - | NME4 | -
HMR_4635_REVNo3: (reversible) (No3) | 2.0886e-05 prot_Q9Y5B8 [extracellular] + pmet_HMR_4635_REV [cytosol] -> ADP [cytosol] + dTTP [cytosol] | several | - | NME7 | -
HMR_4635_REVNo4: (reversible) (No4) | 2.0886e-05 prot_O75414 [extracellular] + pmet_HMR_4635_REV [cytosol] -> ADP [cytosol] + dTTP [cytosol] | several | - | NME6 | -
HMR_4635_REVNo5: (reversible) (No5) | 2.0886e-05 prot_P15531 [extracellular] + pmet_HMR_4635_REV [cytosol] -> ADP [cytosol] + dTTP [cytosol] | several | - | NME1 | -
HMR_4635_REVNo6: (reversible) (No6) | 2.0886e-05 prot_P22392 [extracellular] + pmet_HMR_4635_REV [cytosol] -> ADP [cytosol] + dTTP [cytosol] | several | - | NME2 | -
HMR_4210No1: (No1) | H+ [cytosol] + PEP [cytosol] + UDP [cytosol] + 2.3501e-07 prot_P14618 [extracellular] -> pyruvate [cytosol] + UTP [cytosol] | several | - | PKM | -
HMR_4644_REVNo1: (reversible) (No1) | dihydrofolate [cytosol] + dTMP [cytosol] + 5.787e-06 prot_P04818 [extracellular] -> 5,10-methylene-THF [cytosol] + dUMP [cytosol] | several | - | TYMS | -
HMR_4644No1: (No1) | 5,10-methylene-THF [cytosol] + dUMP [cytosol] + 5.787e-06 prot_P04818 [extracellular] -> dihydrofolate [cytosol] + dTMP [cytosol] | several | - | TYMS | -
arm_HMR_4642: (arm) | dUMP + H2O -> pmet_HMR_4642 | cytosol | - | NT5C or NT5M | -
HMR_4642No1: (No1) | 2.8607e-07 prot_Q8TCD5 [extracellular] + pmet_HMR_4642 [cytosol] -> deoxyuridine [cytosol] + Pi [cytosol] | several | - | NT5C | -
HMR_6623No1: (No1) | deoxyuridine [cytosol] + dGTP [cytosol] + 5.2411e-05 prot_P04183 [extracellular] -> dGDP [cytosol] + dUMP [cytosol] + H+ [cytosol] | several | - | TK1 | -
HMR_4642No2: (No2) | 2.8607e-07 prot_Q9NPB1 [extracellular] + pmet_HMR_4642 [cytosol] -> deoxyuridine [cytosol] + Pi [cytosol] | several | - | NT5M | -
HMR_4635No2: (No2) | 1.9841e-07 prot_O00746 [extracellular] + pmet_HMR_4635 [cytosol] -> ATP [cytosol] + dTDP [cytosol] | several | - | NME4 | -
HMR_4635No3: (No3) | 1.9841e-07 prot_Q9Y5B8 [extracellular] + pmet_HMR_4635 [cytosol] -> ATP [cytosol] + dTDP [cytosol] | several | - | NME7 | -
HMR_4635No4: (No4) | 1.9841e-07 prot_O75414 [extracellular] + pmet_HMR_4635 [cytosol] -> ATP [cytosol] + dTDP [cytosol] | several | - | NME6 | -
HMR_4635No5: (No5) | 1.9841e-07 prot_P15531 [extracellular] + pmet_HMR_4635 [cytosol] -> ATP [cytosol] + dTDP [cytosol] | several | - | NME1 | -
HMR_4635No6: (No6) | 1.9841e-07 prot_P22392 [extracellular] + pmet_HMR_4635 [cytosol] -> ATP [cytosol] + dTDP [cytosol] | several | - | NME2 | -
HMR_6614_REVNo2: (reversible) (No2) | 2.0886e-05 prot_O00746 [extracellular] + pmet_HMR_6614_REV [cytosol] -> dADP [cytosol] + dTTP [cytosol] | several | - | NME4 | -
HMR_6614_REVNo3: (reversible) (No3) | 2.0886e-05 prot_Q9Y5B8 [extracellular] + pmet_HMR_6614_REV [cytosol] -> dADP [cytosol] + dTTP [cytosol] | several | - | NME7 | -
HMR_6614_REVNo4: (reversible) (No4) | 2.0886e-05 prot_O75414 [extracellular] + pmet_HMR_6614_REV [cytosol] -> dADP [cytosol] + dTTP [cytosol] | several | - | NME6 | -
HMR_6614_REVNo5: (reversible) (No5) | 2.0886e-05 prot_P15531 [extracellular] + pmet_HMR_6614_REV [cytosol] -> dADP [cytosol] + dTTP [cytosol] | several | - | NME1 | -
HMR_6614_REVNo6: (reversible) (No6) | 2.0886e-05 prot_P22392 [extracellular] + pmet_HMR_6614_REV [cytosol] -> dADP [cytosol] + dTTP [cytosol] | several | - | NME2 | -
HMR_6614No2: (No2) | 1.9841e-07 prot_O00746 [extracellular] + pmet_HMR_6614 [cytosol] -> dATP [cytosol] + dTDP [cytosol] | several | - | NME4 | -
HMR_6614No3: (No3) | 1.9841e-07 prot_Q9Y5B8 [extracellular] + pmet_HMR_6614 [cytosol] -> dATP [cytosol] + dTDP [cytosol] | several | - | NME7 | -
HMR_6614No4: (No4) | 1.9841e-07 prot_O75414 [extracellular] + pmet_HMR_6614 [cytosol] -> dATP [cytosol] + dTDP [cytosol] | several | - | NME6 | -
HMR_6614No5: (No5) | 1.9841e-07 prot_P15531 [extracellular] + pmet_HMR_6614 [cytosol] -> dATP [cytosol] + dTDP [cytosol] | several | - | NME1 | -
HMR_6614No6: (No6) | 1.9841e-07 prot_P22392 [extracellular] + pmet_HMR_6614 [cytosol] -> dATP [cytosol] + dTDP [cytosol] | several | - | NME2 | -
arm_HMR_6615: (arm) | dADP + dTTP -> pmet_HMR_6615 | mitochondria | - | NME1-NME2 or NME3 or NME4 or NME7 or NME6 or NME1 or NME2 | -
HMR_6615No1: (No1) | 1.9841e-07 prot_Q13232 [extracellular] + pmet_HMR_6615 [mitochondria] -> dATP [mitochondria] + dTDP [mitochondria] | several | - | NME3 | -
arm_HMR_6615_REV: (reversible) (arm) | dATP + dTDP -> pmet_HMR_6615_REV | mitochondria | - | NME1-NME2 or NME3 or NME4 or NME7 or NME6 or NME1 or NME2 | -
HMR_6615_REVNo1: (reversible) (No1) | 2.0886e-05 prot_Q13232 [extracellular] + pmet_HMR_6615_REV [mitochondria] -> dADP [mitochondria] + dTTP [mitochondria] | several | - | NME3 | -
HMR_6612No1: (No1) | dADP [mitochondria] + dTDP [mitochondria] + 5.787e-05 prot_P23919 [extracellular] -> dATP [mitochondria] + dTMP [mitochondria] | several | - | DTYMK | -
HMR_6612_REVNo1: (reversible) (No1) | dATP [mitochondria] + dTMP [mitochondria] + 9.2593e-05 prot_P23919 [extracellular] -> dADP [mitochondria] + dTDP [mitochondria] | several | - | DTYMK | -
arm_HMR_4484: (arm) | dTMP + H2O -> pmet_HMR_4484 | mitochondria | - | NT5C2 or NT5C3A or NT5C or NT5E or NT5C3B or RBAK or NT5M | -
HMR_4484No1: (No1) | 9.6117e-07 prot_P49902 [extracellular] + pmet_HMR_4484 [mitochondria] -> Pi [mitochondria] + thymidine [mitochondria] | several | - | NT5C2 | -
HMR_4484No2: (No2) | 9.6117e-07 prot_Q9H0P0 [extracellular] + pmet_HMR_4484 [mitochondria] -> Pi [mitochondria] + thymidine [mitochondria] | several | - | NT5C3A | -
HMR_4484No3: (No3) | 4.5687e-05 prot_Q8TCD5 [extracellular] + pmet_HMR_4484 [mitochondria] -> Pi [mitochondria] + thymidine [mitochondria] | several | - | NT5C | -
HMR_4484No4: (No4) | 9.6117e-07 prot_P21589 [extracellular] + pmet_HMR_4484 [mitochondria] -> Pi [mitochondria] + thymidine [mitochondria] | several | - | NT5E | -
HMR_4484No5: (No5) | 9.6117e-07 prot_Q969T7 [extracellular] + pmet_HMR_4484 [mitochondria] -> Pi [mitochondria] + thymidine [mitochondria] | several | - | NT5C3B | -
HMR_4484No6: (No6) | 9.6117e-07 prot_Q9NYW8 [extracellular] + pmet_HMR_4484 [mitochondria] -> Pi [mitochondria] + thymidine [mitochondria] | several | - | RBAK | -
HMR_4484No7: (No7) | 4.5687e-05 prot_Q9NPB1 [extracellular] + pmet_HMR_4484 [mitochondria] -> Pi [mitochondria] + thymidine [mitochondria] | several | - | NT5M | -
DTMPKmNo1: DTMP Kinase in Mitochondria (No1) | ATP [mitochondria] + dTMP [mitochondria] + 9.2593e-05 prot_P23919 [extracellular] -> ADP [mitochondria] + dTDP [mitochondria] | several | - | DTYMK | -
HMR_6615_REVNo2: (reversible) (No2) | 2.0886e-05 prot_O00746 [extracellular] + pmet_HMR_6615_REV [mitochondria] -> dADP [mitochondria] + dTTP [mitochondria] | several | - | NME4 | -
HMR_6615_REVNo3: (reversible) (No3) | 2.0886e-05 prot_Q9Y5B8 [extracellular] + pmet_HMR_6615_REV [mitochondria] -> dADP [mitochondria] + dTTP [mitochondria] | several | - | NME7 | -
HMR_6615_REVNo4: (reversible) (No4) | 2.0886e-05 prot_O75414 [extracellular] + pmet_HMR_6615_REV [mitochondria] -> dADP [mitochondria] + dTTP [mitochondria] | several | - | NME6 | -
HMR_6615_REVNo5: (reversible) (No5) | 2.0886e-05 prot_P15531 [extracellular] + pmet_HMR_6615_REV [mitochondria] -> dADP [mitochondria] + dTTP [mitochondria] | several | - | NME1 | -
HMR_6615_REVNo6: (reversible) (No6) | 2.0886e-05 prot_P22392 [extracellular] + pmet_HMR_6615_REV [mitochondria] -> dADP [mitochondria] + dTTP [mitochondria] | several | - | NME2 | -
HMR_6615No2: (No2) | 1.9841e-07 prot_O00746 [extracellular] + pmet_HMR_6615 [mitochondria] -> dATP [mitochondria] + dTDP [mitochondria] | several | - | NME4 | -
HMR_6615No3: (No3) | 1.9841e-07 prot_Q9Y5B8 [extracellular] + pmet_HMR_6615 [mitochondria] -> dATP [mitochondria] + dTDP [mitochondria] | several | - | NME7 | -
HMR_6615No4: (No4) | 1.9841e-07 prot_O75414 [extracellular] + pmet_HMR_6615 [mitochondria] -> dATP [mitochondria] + dTDP [mitochondria] | several | - | NME6 | -
HMR_6615No5: (No5) | 1.9841e-07 prot_P15531 [extracellular] + pmet_HMR_6615 [mitochondria] -> dATP [mitochondria] + dTDP [mitochondria] | several | - | NME1 | -
HMR_6615No6: (No6) | 1.9841e-07 prot_P22392 [extracellular] + pmet_HMR_6615 [mitochondria] -> dATP [mitochondria] + dTDP [mitochondria] | several | - | NME2 | -
arm_HMR_6616: (arm) | dADP + dTTP -> pmet_HMR_6616 | nucleus | - | NME1-NME2 or NME3 or NME4 or NME7 or NME6 or NME1 or NME2 | -
HMR_6616No1: (No1) | 1.9841e-07 prot_Q13232 [extracellular] + pmet_HMR_6616 [nucleus] -> dATP [nucleus] + dTDP [nucleus] | several | - | NME3 | -
arm_HMR_6616_REV: (reversible) (arm) | dATP + dTDP -> pmet_HMR_6616_REV | nucleus | - | NME1-NME2 or NME3 or NME4 or NME7 or NME6 or NME1 or NME2 | -
HMR_6616_REVNo1: (reversible) (No1) | 2.0886e-05 prot_Q13232 [extracellular] + pmet_HMR_6616_REV [nucleus] -> dADP [nucleus] + dTTP [nucleus] | several | - | NME3 | -
HMR_6616_REVNo2: (reversible) (No2) | 2.0886e-05 prot_O00746 [extracellular] + pmet_HMR_6616_REV [nucleus] -> dADP [nucleus] + dTTP [nucleus] | several | - | NME4 | -
HMR_6616_REVNo3: (reversible) (No3) | 2.0886e-05 prot_Q9Y5B8 [extracellular] + pmet_HMR_6616_REV [nucleus] -> dADP [nucleus] + dTTP [nucleus] | several | - | NME7 | -
HMR_6616_REVNo4: (reversible) (No4) | 2.0886e-05 prot_O75414 [extracellular] + pmet_HMR_6616_REV [nucleus] -> dADP [nucleus] + dTTP [nucleus] | several | - | NME6 | -
HMR_6616_REVNo5: (reversible) (No5) | 2.0886e-05 prot_P15531 [extracellular] + pmet_HMR_6616_REV [nucleus] -> dADP [nucleus] + dTTP [nucleus] | several | - | NME1 | -
HMR_6616_REVNo6: (reversible) (No6) | 2.0886e-05 prot_P22392 [extracellular] + pmet_HMR_6616_REV [nucleus] -> dADP [nucleus] + dTTP [nucleus] | several | - | NME2 | -
HMR_6616No2: (No2) | 1.9841e-07 prot_O00746 [extracellular] + pmet_HMR_6616 [nucleus] -> dATP [nucleus] + dTDP [nucleus] | several | - | NME4 | -
HMR_6616No3: (No3) | 1.9841e-07 prot_Q9Y5B8 [extracellular] + pmet_HMR_6616 [nucleus] -> dATP [nucleus] + dTDP [nucleus] | several | - | NME7 | -
HMR_6616No4: (No4) | 1.9841e-07 prot_O75414 [extracellular] + pmet_HMR_6616 [nucleus] -> dATP [nucleus] + dTDP [nucleus] | several | - | NME6 | -
HMR_6616No5: (No5) | 1.9841e-07 prot_P15531 [extracellular] + pmet_HMR_6616 [nucleus] -> dATP [nucleus] + dTDP [nucleus] | several | - | NME1 | -
HMR_6616No6: (No6) | 1.9841e-07 prot_P22392 [extracellular] + pmet_HMR_6616 [nucleus] -> dATP [nucleus] + dTDP [nucleus] | several | - | NME2 | -
r0410No1: 2-Deoxyguanosine 5-Triphosphate Pyrophosphohydrolase (No1) | H2O + dGTP + 4.2735e-07 prot_Q9BY32 -> H+ + PPi + dGMP | extracellular | - | ITPA | -
r0410_REVNo1: 2-Deoxyguanosine 5-Triphosphate Pyrophosphohydrolase (reversible) (No1) | H+ + PPi + dGMP + 4.2735e-07 prot_Q9BY32 -> H2O + dGTP | extracellular | - | ITPA | -
r0494No1: DTDP Diphosphohydrolase (No1) | H2O + dTDP + 2.0949e-07 prot_P49961 -> H+ + Pi + dTMP | extracellular | - | ENTPD1 | -
r0494_REVNo1: DTDP Diphosphohydrolase (reversible) (No1) | H+ + Pi + dTMP + 2.0949e-07 prot_P49961 -> H2O + dTDP | extracellular | - | ENTPD1 | -
r0497_REVNo1: DTTP Nucleotidohydrolase (reversible) (No1) | H+ + Pi + dTDP + 2.0949e-07 prot_P49961 -> H2O + dTTP | extracellular | - | ENTPD1 | -
r0497No1: DTTP Nucleotidohydrolase (No1) | H2O + dTTP + 9.7775e-08 prot_P49961 -> H+ + Pi + dTDP | extracellular | - | ENTPD1 | -